One subsystem of Draft network from ecol st, a genome-scale metabolic model of Ralstonia pseudosolanacearum GMI1000: 14 reactions and 18 genes.
The model file names no subsystems; reactions are grouped by the subsystem or pathway that their identifiers have in BiGG, VMH, KEGG or MetaCyc, so a group may be only a fragment of its pathway.

1. phosphoglycerate mutase, EC 5.4.2.1
   D-Glycerate 2-phosphate <=> 3-Phospho-D-glycerate  (cytosol)
   Genes: (RSc0499) or (RSc0353) or (no_ortholog)

2. phosphoglycerate kinase, EC 2.7.2.3
   3-Phospho-D-glycerate + ATP <=> ADP + 3-Phospho-D-glyceroyl phosphate  (cytosol)
   Genes: RSc0571

3. glyceraldehyde-3-phosphate dehydrogenase, EC 1.2.1.12
   NAD+ + Glyceraldehyde 3-phosphate + Phosphate <=> H+ + NADH + 3-Phospho-D-glyceroyl phosphate  (cytosol)
   Genes: RSc2749

4. triose-phosphate isomerase, EC 5.3.1.1
   Dihydroxyacetone phosphate <=> Glyceraldehyde 3-phosphate  (cytosol)
   Genes: RSc2064

5. hexokinase (D-glucose:ATP), EC 2.7.1.1
   ATP + D-Glucose => ADP + D-Glucose 6-phosphate + H+  (cytosol)
   Genes: RSp1557

6. glucose-6-phosphate isomerase, EC 5.3.1.9
   D-Glucose 6-phosphate <=> D-Fructose 6-phosphate  (cytosol)
   Genes: RSc1719

7. fructose-bisphosphatase, EC 3.1.3.11
   D-Fructose 1,6-bisphosphate + H2O => Phosphate + D-Fructose 6-phosphate  (cytosol)
   Genes: (RSc2126) or (no_ortholog)

8. enolase, EC 4.2.1.11
   D-Glycerate 2-phosphate <=> H2O + Phosphoenolpyruvate  (cytosol)
   Genes: RSc1129

9. pyruvate kinase, EC 2.7.1.40
   Phosphoenolpyruvate + ADP + H+ => ATP + Pyruvate  (cytosol)
   Genes: (RSc0572) or (no_ortholog)

10. phosphoenolpyruvate synthase, EC 2.7.9.2
   H2O + Pyruvate + ATP => AMP + Phosphoenolpyruvate + 2 H+ + Phosphate  (cytosol)
   Genes: RSc1421

11. pyruvate dehydrogenase, EC 1.2.1, 1.2.1.51, 1.2.4.1
   Pyruvate + CoA + NAD+ => Acetyl-CoA + NADH + CO2  (cytosol)
   Genes: RSc1600 and RSc1601 and RSc1603

12. glycogen synthase (ADPGlc), EC 2.4.1.21
   ADPglucose => Glycogen C6H10O5 + ADP + H+  (cytosol)
   Genes: RSp0242

13. 1,4-alpha-glucan branching enzyme (glycogen -> bglycogen), EC 2.4.1.18
   Glycogen C6H10O5 => branching glycogen  (cytosol)
   Genes: RSp0239

14. glycogen debranching enzyme (bglycogen -> glycogen), EC 2.4.1.18
   branching glycogen => Glycogen C6H10O5  (cytosol)
   Genes: RSp0238

Subsystem: Glycolysis/Gluconeogenesis